Cysteine and methionine metabolism in Cellulomonas fimi ATCC 484
Subsystem of KBase model GCF_000212695.1, a genome-scale metabolic model of Cellulomonas fimi ATCC 484. It holds 18 reactions and 13 genes.
The model file names no subsystems; reactions are grouped by the subsystem or pathway that their identifiers have in BiGG, VMH, KEGG or MetaCyc, so a group may be only a fragment of its pathway.

1. acetyl-CoA:L-serine O-acetyltransferase (rxn00423_c0), EC 2.3.1.30
   Acetyl-CoA + L-Serine → CoA + O-Acetyl-L-serine  (cytosol)
   Genes: CELF_RS07135
   KEGG R00586

2. O3-acetyl-L-serine:hydrogen-sulfide 2-amino-2-carboxyethyltransferase (rxn00649_c0), EC 2.5.1.47, 2.5.1.65
   H2S + O-Acetyl-L-serine → Acetate + L-Cysteine  (cytosol)
   Genes: CELF_RS07140 and CELF_RS01535
   KEGG R00897

3. O-Acetyl-L-homoserine succinate-lyase (adding cysteine) (rxn02302_c0), EC 2.5.1.48
   L-Cysteine + O-Acetyl-L-homoserine ⇌ Acetate + H+ + Cystathionine  (cytosol)
   Genes: CELF_RS12370
   KEGG R03217

4. L-Cysteine hydrogen-sulfide-lyase (deaminating; pyruvate-forming) (rxn00566_c0), EC 4.1.99.1, 4.4.1.1, 4.4.1.28
   H2O + L-Cysteine → NH3 + Pyruvate + H+ + H2S  (cytosol)
   Genes: CELF_RS14885
   KEGG R00782

5. O4-succinyl-L-homoserine:hydrogen sulfide S-(3-amino-3-carboxypropyl)transferase (rxn05957_c0), EC 2.5.1.-, 2.5.1.48
   H2S + O-Succinyl-L-homoserine → Succinate + Homocysteine  (cytosol)
   Genes: CELF_RS16180
   KEGG R01288

6. 5-Methyltetrahydropteroyltri-L-glutamate:L-homocysteine S-methyltransferase (rxn03052_c0), EC 2.1.1.14
   Homocysteine + 5-Methyltetrahydropteroyltri-L-glutamate ⇌ L-Methionine + Tetrahydropteroyltri-L-glutamate  (cytosol)
   Genes: CELF_RS18805
   KEGG R04405

7. ATP:L-methionine S-adenosyltransferase (rxn00126_c0), EC 2.5.1.6
   H2O + ATP + L-Methionine → Phosphate + PPi + S-Adenosyl-L-methionine + H+  (cytosol)
   Genes: CELF_RS09960
   KEGG R00177

8. S-adenosyl-L-methionine carboxy-lyase [(5-deoxy-5-adenosyl)(3-aminopropyl)methylsulfonium-forming] (rxn00127_c0), EC 4.1.1.50
   S-Adenosyl-L-methionine + H+ → CO2 + S-Adenosylmethioninamine  (cytosol)
   KEGG R00178

9. S-Adenosylmethioninamine:putrescine 3-aminopropyltransferase (rxn01406_c0), EC 2.5.1.16
   Putrescine + S-Adenosylmethioninamine → H+ + 5-Methylthioadenosine + Spermidine  (cytosol)
   Genes: CELF_RS08050
   KEGG R01920

10. Methylthioadenosine methylthioribohydrolase (rxn01021_c0), EC 3.2.2.16, 3.2.2.9
   H2O + 5-Methylthioadenosine ⇌ Adenine + 5-Methylthio-D-ribose  (cytosol)
   Genes: CELF_RS06585
   KEGG R01401

11. S-Adenosyl-L-homocysteine homocysteinylribohydrolase (rxn00143_c0), EC 3.2.2.9
   H2O + S-Adenosyl-homocysteine ⇌ Adenine + S-Ribosylhomocysteine  (cytosol)
   Genes: CELF_RS06585
   KEGG R00194

12. L-methionine:oxidized-thioredoxin S-oxidoreductase (rxn06077_c0), EC 1.8.4.13, 1.8.4.14
   H2O + L-Methionine + trdox ⇌ L-Methionine S-oxide + trdrd  (cytosol)
   Genes: CELF_RS14890
   KEGG R02025

13. O-acetyl-L-homoserine acetate-lyase (L-homocysteine forming) (rxn06078_c0)
   H2S2O3 + O-Acetyl-L-homoserine + trdrd → Acetate + H+ + Sulfite + Homocysteine + trdox  (cytosol)
   Genes: CELF_RS16180
   KEGG R02026

14. S-Adenosyl-L-homocysteine hydrolase (rxn00141_c0), EC 3.3.1.1
   H2O + S-Adenosyl-homocysteine ⇌ Homocysteine + Adenosine  (cytosol)
   Genes: CELF_RS12535
   KEGG R00192

15. 5-Methyltetrahydrofolate:L-homocysteine S-methyltransferase (rxn00693_c0), EC 2.1.1.13
   Homocysteine + 5-Methyltetrahydrofolate → L-Methionine + Tetrahydrofolate  (cytosol)
   KEGG R00946

16. O-acetyl-L-homoserine:hydrogen sulfide S-(3-amino-3-carboxypropyl)transferase (rxn00952_c0), EC 2.5.1.49, 4.2.99.10
   H2S + O-Acetyl-L-homoserine → Acetate + Homocysteine  (cytosol)
   Genes: CELF_RS16180
   KEGG R01287

17. O-Succinyl-L-homoserine succinate-lyase (deaminating; 2-oxobutanoate-forming) (rxn00740_c0), EC 2.5.1.48, 4.3.1.-
   H2O + O-Succinyl-L-homoserine → NH3 + Succinate + H+ + 2-Oxobutyrate  (cytosol)
   Genes: CELF_RS12370
   KEGG R00999

18. Acetyl-CoA:L-homoserine O-acetyltransferase (rxn01303_c0), EC 2.3.1.31
   Acetyl-CoA + L-Homoserine → CoA + O-Acetyl-L-homoserine  (cytosol)
   Genes: CELF_RS02745
   KEGG R01776